C5-Branched dibasic acid metabolism in Prevotella dentalis (strain ATCC 49559 / DSM 3688 / JCM 13448 / NCTC 12043 / ES 2772)
Subsystem of Path2Models BMID000000142239, a genome-scale metabolic model of Prevotella dentalis (strain ATCC 49559 / DSM 3688 / JCM 13448 / NCTC 12043 / ES 2772). It holds 4 reactions and 5 genes.
The model assigns no subsystems; reactions are grouped by the KEGG pathway of their KEGG reaction, so a group may be only a fragment of its pathway. Arrows are two-way because the pipeline did not curate directions.

reaction | equation | compartment | EC | gene rule | PMID
MNXR15483_i: R03898 | H2O + citraconate(2-) ⇌ D-erythro-3-methylmalate(2-) | intracellular | 4.2.1.35 | Prede_0775 or Prede_0776 | -
MNXR14719_i: (2R,3S)-3-methylmalate:NAD+ oxidoreductase | NADH(2-) + CO(2) + 2-oxobutanoate ⇌ D-erythro-3-methylmalate(2-) + NAD(+) | intracellular | 1.1.1.85, 1.1.1.n5 | Prede_0773 | -
MNXR7636_i: (R)-2-Methylmalate hydro-lyase | H2O + citraconate(2-) ⇌ D-citramalate(2-) | intracellular | 4.2.1.35 | Prede_0775 or Prede_0776 | -
MNXR392_i: pyruvate:pyruvate acetaldehydetransferase (decarboxylating) | H(+) + 2 pyruvate ⇌ CO(2) + 2-acetyllactate | intracellular | 2.2.1.6, 4.1.3.18 | Prede_0815 or Prede_0816 | -

Genes: Prede_0775, Prede_0776, Prede_0773, Prede_0815, Prede_0816